Tyrosine metabolism in Escherichia coli KTE134
Subsystem of AGORA2 Escherichia coli KTE134, a genome-scale metabolic model of Escherichia coli KTE134, version 2.01. It holds 18 reactions and 33 genes.

- 3,4-Dihydroxymandelaldehyde + H+ + NADH <=> 3,4-Dihydroxyphenylethyleneglycol + NAD+ in the cytosol. 3, 4-Dihydroxyphenylethyleneglycol:NAD+ Oxidoreductase (EC 1.1.1.1), encoded by WP_001058802.1 or WP_000645191.1 or A1YK_RS10620 or WP_000135343.1 or WP_001362455.1 or A1YK_RS20520 or A1YK_RS05600 or A1YK_RS23900 or A1YK_RS04705.
- 3-Hydroxyphenylacetate + H+ + NADH + O2 => (3,4-dihydroxyphenyl)acetate + H2O + NAD+ in the cytosol. 3-Hydroxyphenylacetate,NADH:oxygen oxidoreductase (3-hydroxylating) (EC 1.14.13.3), encoded by WP_001175460.1 or A1YK_RS24440.
- (3,4-dihydroxyphenyl)acetate + O2 => 5-Carboxymethyl-2-hydroxymuconate semialdehyde + H+ in the cytosol. 3,4-dihydroxyphenylacetate 2,3-dioxygenase (EC 1.13.11.15), encoded by (WP_000516990.1 or A1YK_RS24470) or (WP_000516990.1 or A1YK_RS24470).
- 5-Carboxymethyl-2-hydroxymuconate semialdehyde + H2O + NAD+ => 5-Carboxymethyl-2-hydroxymuconate + 2 H+ + NADH in the cytosol. 4 carboxy 2 hydroxymuconate 6 semialdehyde dehydrogenase (EC 1.1.1.312), encoded by A1YK_RS24475 or WP_000723530.1.
- 5-Carboxymethyl-2-hydroxymuconate <=> 5-Carboxy-2-oxohept-3-enedioate in the cytosol. 5 carboxymethyl 2 hydroxymuconate delta isomerase (EC 5.3.3.10), encoded by A1YK_RS24465.
- 5-Carboxy-2-oxohept-3-enedioate + H+ => 2-Hydroxyhepta-2-4-dienedioate + CO2 in the cytosol. 5 carboxy 2 oxohept 3 enedioate decarboxylation (EC 4.1.1.68), encoded by A1YK_RS24480.
- 2-Hydroxyhepta-2-4-dienedioate <=> 2-Oxohept-3-ene-1,7-dioate in the cytosol. 2-hydroxyhepta-2,4-diene-1,7-dioate isomerase (EC 4.1.1.68), encoded by WP_000679091.1 or A1YK_RS24480.
- 2-Oxohept-3-ene-1,7-dioate + H2O => 2,4-Dihydroxyhept-2-enedioate in the cytosol. 2-oxo-hept-3-ene-1,7-dioate hydratase (EC 4.2.1.-), encoded by WP_000459750.1 or A1YK_RS24460.
- 2,4-Dihydroxyhept-2-enedioate => Pyruvate + Succinic semialdehyde in the cytosol. 2,4-dihydroxyhept-2-ene-1,7-dioic acid aldolase (EC 4.1.2.52), encoded by WP_000431702.1 or A1YK_RS24455.
- L-Arogenate + NAD+ <=> CO2 + NADH + L-tyrosine in the cytosol. Arogenate dehydrogenase (NAD+) (EC 1.3.1.43), encoded by 1182717.3.2065_10_23.peg.
- S-Adenosyl-L-methionine + NADPH + L-tyrosine <=> 5-Deoxyadenosine + H+ + Iminoglycine + L-methionine + NADP+ + p-Cresol in the cytosol. 2-iminoacetate synthase, encoded by 1182717.3.478.peg.
- 2-Oxoglutarate + L-tyrosine <=> 3-(4-hydroxyphenyl)pyruvate + L-glutamate in the cytosol. Tyrosine Transaminase (EC 2.6.1.1, 2.6.1.5, 2.6.1.57, 2.6.1.9), encoded by 1182717.3.1997_21.peg or 1182717.3.3705_21.peg or 1182717.3.407_16.peg or 1182717.3.4215_21.peg or 1182717.3.4499_20.peg.
- 2 3-(4-hydroxyphenyl)pyruvate + O2 => 2 4-hydroxyphenylacetate + 2 CO2 in the cytosol. 4-Hydroxyphenylpyruvate:oxygen oxidoreductase (decarboxylating), encoded by WP_000815359.1.
- 4-hydroxyphenylacetate + H+ + NADH + O2 => (3,4-dihydroxyphenyl)acetate + H2O + NAD+ in the cytosol. 4-hydroxyphenylacetate,nadh[c]:oxygen oxidoreductase (3-hydroxylating) (EC 1.14.13.3), encoded by WP_001175460.1 or A1YK_RS24440.
- Maleylpyruvate <=> 3-Fumarylpyruvate in the cytosol. 3-Maleylpyruvate cis-trans-isomerase, encoded by WP_000861334.1.
- NAD+ + Prephenate => 3-(4-hydroxyphenyl)pyruvate + CO2 + NADH in the cytosol. prephenate dehydrogenase (EC 1.3.1.12), encoded by 1182717.3.2065_10_23.peg.
- NADP+ + Prephenate => 3-(4-hydroxyphenyl)pyruvate + CO2 + NADPH in the cytosol. PrephenateNADP+ oxidoreductase(decarboxylating) (EC 1.3.1.13), encoded by A1YK_RS15035.
- ATP + H+ + Protein tyrosine <=> Protein Tyrosine Phosphate + ADP in the cytosol. ATP:[protein]-L-tyrosine O-phosphotransferase (receptor-type), encoded by WP_001323185.1.